Organism: Saccharomyces cerevisiae
Category: Metabolite Pathway / Metabolic

Description:
The biosynthesis of cardiolipin (CL) begins in the endoplasmic reticulum. Glycerone phosphate interacts with an NADPH resulting in the release of NADP and glycerol 3-phosphate. Glycerol 3-phosphate reacts with glycerol-3-phosphate O-acyltransferase resulting in the release of 1-acyl-sn-glycerol 3-phosphate (lysophosphatidic acid or LysoPA). The resulting compound reacts with an acyl-CoA via lysophosphatidate acyltransferase, resulting in the release of a phosphatidic acid (PA or 1,2-diacyl-sn-glycerol 3-phosphate). Phosphatidic acid is transported to the mitochondrial outer membrane. Once in, it gets transported into the mitochondrial inner membrane. The phosphatidic acid reacts with cytidine triphosphate through a phosphatidate cytidyltransferase resulting in the release of a CDP-diacylglycerol (CDP-DG). The resulting compound reacts with a glycerol 3-phosphate through a CDP-diacylglycerol-glycerol-3-phosphate 3-phosphatidyltransferase resulting in the release of cytidine monophosphate and phosphatidylglycerophosphate (PGP). PGP reacts with phosphatidylglycerophosphatase GEP4 resulting in the release of phosphatidylglycerol (PG). PG reacts with a CDP-DG through a cardiolipin synthase resulting in the release of CL and cytidine monophosphate. Cardiolipin remodelling begins with the removal of an acyl chain to form 1-monolysocardiolipin (1-MLCL) via the lipase Cld1p. This is followed by the enzyme Taz1p transferring an acyl chain from a phospholipid (e.g. phosphatidylcholine) to reform cardiolipin.

Proteins:
Glycerol-3-phosphate O-acyltransferase 2 (GPT2, P36148); Glycerol-3-phosphate O-acyltransferase 1 (SCT1, P32784); acyl-CoA:lyso-phospholipid acyltransferase (ALE1, Q08548); Probable 1-acyl-sn-glycerol-3-phosphate acyltransferase (SLC1, P33333); Lipase 4 (TGL4, P36165); Lysophosphatidic acid:oleoyl-CoA acyltransferase 1 (LOA1, Q06508); Lipase 5 (TGL5, Q12043); CDP-diacylglycerol--glycerol-3-phosphate 3-phosphatidyltransferase (PGS1, P25578); Phosphatidate cytidylyltransferase, mitochondrial (TAM41, P53230); Phosphatidylglycerophosphatase GEP4, mitochondrial (GEP4, P38812); Protein UPS1, mitochondrial (UPS1, Q05776); Mitochondrial distribution and morphology protein 34 (MDM34, P53083); Phosphatidate cytidylyltransferase (CDS1, P38221); Mitochondrial distribution and morphology protein 35 (MDM35, O60200); Maintenance of mitochondrial morphology protein 1 (MMM1, P41800); Mitochondrial distribution and morphology protein 10 (MDM10, P18409); Mitochondrial distribution and morphology protein 12 (MDM12, Q92328); Cardiolipin synthase (CMP-forming) (CRD1, Q07560); lipase Cldp1 (CENPK1137D_3078, N1P9W4); transacylase Taz1p (CENPK1137D_1833, N1NWI7)

Metabolites:
(2E)-Hexadecenoyl-CoA; 1-MLCL(0:0/16:0/16:0/16:0); 1-palmitoylglycerol 3-phosphate; 2-MLCL(16:0/16:0/16:0/0:0); CDP-DG(12:0/16:1(11Z)); CDP-DG(16:1(9Z)/26:0); CL(12:0/16:1(11Z)/16:1(9Z)/26:0); Coenzyme A; Cytidine monophosphate; Cytidine triphosphate; Glycerol 3-phosphate; Glycerone phosphate; Hydrogen Ion; NADP; NADPH; PA(12:0/16:1(11Z)); PG(16:0/16:0); PGP(16:0/16:0); Palmityl-CoA; Phosphate; Pyrophosphate; Water

Reactions:
1. Hydrogen Ion + Glycerone phosphate + NADPH => NADP + Glycerol 3-phosphate
2. (2E)-Hexadecenoyl-CoA + Glycerol 3-phosphate => Coenzyme A + 1-palmitoylglycerol 3-phosphate; catalysed by Glycerol-3-phosphate O-acyltransferase (GPT2, SCT1)
3. Palmityl-CoA + 1-palmitoylglycerol 3-phosphate => Coenzyme A + PA(12:0/16:1(11Z)); catalysed by oleoyl-CoA: lysophosphatidate acyltransferase (LOA1, ALE1, TGL4, SLC1, TGL5)
4. Transport: PA(12:0/16:1(11Z)) [Mitochondrial Outer Membrane] => PA(12:0/16:1(11Z)) [Inner Membrane]; transporter: Ups1/Mdm35p heterodimer (UPS1, MDM35)
5. Transport: PA(12:0/16:1(11Z)) [Endoplasmic Reticulum] => PA(12:0/16:1(11Z)) [Mitochondrial Outer Membrane]; transporter: ERMES COMPLEX (MMM1, MDM12, MDM10, MDM34)
6. Cytidine triphosphate + Hydrogen Ion + PA(12:0/16:1(11Z)) => Pyrophosphate + CDP-DG(12:0/16:1(11Z)); catalysed by Phosphatidate cytidylyltransferase (CDS1, TAM41); EC 2.7.7.41
7. Glycerol 3-phosphate + CDP-DG(12:0/16:1(11Z)) => Cytidine monophosphate + PGP(16:0/16:0) + Hydrogen Ion; catalysed by CDP-diacylglycerol--glycerol-3-phosphate 3-phosphatidyltransferase (PGS1); EC 2.7.8.5
8. Water + PGP(16:0/16:0) => PG(16:0/16:0) + Phosphate; catalysed by Phosphatidylglycerophosphatase GEP4, mitochondrial (GEP4); EC 3.1.3.27
9. PG(16:0/16:0) + CDP-DG(16:1(9Z)/26:0) => Cytidine monophosphate + Hydrogen Ion + CL(12:0/16:1(11Z)/16:1(9Z)/26:0); catalysed by Cardiolipin synthase (CMP-forming) (CRD1); EC 2.7.8.41
10. CL(12:0/16:1(11Z)/16:1(9Z)/26:0) => CL(12:0/16:1(11Z)/16:1(9Z)/26:0) (the change is not specified)
11. CL(12:0/16:1(11Z)/16:1(9Z)/26:0) => 1-MLCL(0:0/16:0/16:0/16:0); catalysed by lipase Cldp1 (CENPK1137D_3078)
12. 1-MLCL(0:0/16:0/16:0/16:0) => 2-MLCL(16:0/16:0/16:0/0:0)
13. 2-MLCL(16:0/16:0/16:0/0:0) => 2-MLCL(16:0/16:0/16:0/0:0) (the change is not specified)
14. 2-MLCL(16:0/16:0/16:0/0:0) => CL(12:0/16:1(11Z)/16:1(9Z)/26:0); catalysed by transacylase Taz1p (CENPK1137D_1833)

References:
PMID 8196651, PMID 7961476, PMID 15210723, PMID 7476212, PMID 8789261, PMID 9169874, PMID 11544256, PMID 8196765, PMID 24374639, PMID 7608137, PMID 1332308, PMID 8972579, PMID 8203164

Pathway: Cardiolipin Biosynthesis CL(12:0/16:1(11Z)/16:1(9Z)/26:0) (SMP0006524, PW007322)